Path2Models BMID000000141188: Atrazine degradation
Organism: Campylobacter lari (strain RM2100 / D67 / ATCC BAA-1060)
1 reaction and 1 gene.
The model assigns no subsystems; reactions are grouped by the KEGG pathway of their KEGG reaction, so a group may be only a fragment of its pathway. Arrows are two-way because the pipeline did not curate directions.

1. R05572, EC 3.8.1.-
   H2O + deisopropylatrazine <=> H(+) + Cl(-) + 4-amino-6-(ethylamino)-1,3,5-triazin-2-ol  (intracellular)
   Genes: Cla_0229